AGORA2 Escherichia coli EC1869: Methionine and cysteine metabolism
Organism: Escherichia coli EC1869
30 reactions and 42 genes.

- L-homoserine + Succinyl-CoA -> CoA + O-Succinyl-L-homoserine in the cytosol. homoserine O-succinyltransferase (EC 2.3.1.46), encoded by 1005553.3.5066.peg. MetaNetX MNXR3051.
- L-cysteine + O-Succinyl-L-homoserine <-> L-cystathionine + H+ + Succinate in the cytosol. O-succinylhomoserine lyase reversible (EC 4.2.99.9), encoded by WP_001301705.1 or ECEC1869_RS02090. MetaNetX MNXR15065.
- L-cystathionine + H2O -> L-homocysteine + Ammonium + Pyruvate in the cytosol. cystathionine b-lyase (EC 4.4.1.8), encoded by WP_001302355.1 or ECEC1869_RS06945. MetaNetX MNXR93712.
- S-Adenosyl-L-homocysteine + H2O <-> Adenosine + L-homocysteine in the cytosol. Adenosylhomocysteinase (EC 3.3.1.1), encoded by WP_000891621.1. MetaNetX MNXR578.
- L-homocysteine + L-serine -> L-cystathionine + H2O in the cytosol. Cystathionine Beta-Synthase (EC 4.2.1.22), encoded by 1005553.3.3312_5.peg or 1005553.3.3318_7.peg. Rhea 10115; KEGG R01290; MetaNetX MNXR97019.
- 5-Methyltetrahydrofolate + L-homocysteine -> H+ + L-methionine + 5,6,7,8-Tetrahydrofolate in the cytosol. Methionine Synthase (EC 2.1.1.13), encoded by 1005553.3.5073.peg. Rhea 11175; KEGG R00946; MetaNetX MNXR101481.
- ATP + H2O + L-methionine -> S-Adenosyl-L-methionine + phosphate + Diphosphate in the cytosol. Methionine Adenosyltransferase (EC 2.5.1.6), encoded by ECEC1869_RS07270 or ECEC1869_RS32830. Rhea 21083; KEGG R00177; MetaNetX MNXR101407.
- 5 Methyltetrahydropteroyltri L glutamate + S-Adenosyl-L-homocysteine + H+ <-> S-Adenosyl-L-methionine + Tetrahydropteroyltri L glutamate in the cytosol. Methyltransferase (EC 2.1.1.-), encoded by ECEC1869_RS02650 or WP_000153906.1. MetaNetX MNXR29256.
- S-Adenosyl-L-methionine + (S)-Coclaurine <-> S-Adenosyl-L-homocysteine + H+ + (S)-N-Methylcoclaurine in the cytosol. S-adenosyl-L-methionine:(S)-coclaurine-N-methyltransferase, encoded by WP_001286577.1 or ECEC1869_RS15455.
- S-Adenosyl-L-homocysteine + H2O <-> Adenine + S-Ribosyl-L-homocysteine in the cytosol. S-adenosylhomocysteine nucleosidase reversible (EC 3.2.2.9), encoded by ECEC1869_RS23995 and ECEC1869_RS23995. MetaNetX MNXR579.
- S-Ribosyl-L-homocysteine -> 4,5-dihydroxy-2,3-pentanedione + L-homocysteine in the cytosol. S-ribosylhomocysteine cleavage enzyme (EC 4.4.1.21), encoded by ECEC1869_RS08605 or WP_001130215.1. MetaNetX MNXR4623.
- 5 Methyltetrahydropteroyltri L glutamate + L-homocysteine -> L-methionine + Tetrahydropteroyltri L glutamate in the cytosol. 5 methyltetrahydropteroyltriglutamate homocysteine S methyltransferase (EC 2.1.1.14), encoded by 1005553.3.4876_18.peg. MetaNetX MNXR7613.
- H2O + L-methionine -> 2-Oxobutanoate + Methanethiol + Ammonium in the cytosol. methionine g lyase (EC 4.4.1.11), encoded by ECEC1869_RS13100. MetaNetX MNXR83302.
- H2O + O-Succinyl-L-homoserine <-> 2-Oxobutanoate + H+ + Ammonium + Succinate in the cytosol. O-succinylhomoserine lyase (elimination), reversible (EC 4.2.99.9), encoded by ECEC1869_RS02090 or WP_001301705.1. MetaNetX MNXR84197.
- L-methionine <-> 2-Aminobut-2-enoate + Methanethiol in the cytosol. L-methionine methanethiol-lyase, encoded by ECEC1869_RS13100.
- L-Methionine Sulfoxide + Reduced thioredoxin <-> H2O + L-methionine + Oxidized thioredoxin in the cytosol. L-methionine-S-oxide reductase, reversible (EC 1.8.4.13, 1.8.4.14), encoded by ECEC1869_RS00640. MetaNetX MNXR83306.
- O-Acetyl-L-serine + Reduced thioredoxin + thiosulfate(2-) <-> Acetate + L-cysteine + H+ + Sulfite + Oxidized thioredoxin in the cytosol. cysteine synthase (Thiosulfate) (EC 2.5.1.47), encoded by ECEC1869_RS09765. MetaNetX MNXR82091.
- L-cysteine + H2O -> Hydrogen sulfide + Ammonium + Pyruvate in the cytosol. Cysteine Desulfhydrase (EC 4.4.1.1), encoded by WP_001302355.1 or ECEC1869_RS06945. MetaNetX MNXR82085.
- O-Acetyl-L-serine + Hydrogen sulfide -> Acetate + L-cysteine + H+ in the cytosol. cysteine synthase (EC 2.5.1.47), encoded by 1005553.3.3312_5.peg or 1005553.3.3318_7.peg. MetaNetX MNXR30965.
- 2-Oxoglutarate + L-cysteine <-> L-glutamate + 3-mercaptopyruvate in the cytosol. Cysteine Transaminase (EC 2.6.1.1, 2.6.1.3), encoded by WP_000612040.1. KEGG R00896; MetaNetX MNXR96990.
- 2-keto-4-methylthiobutyrate + L-glutamate -> 2-Oxoglutarate + L-methionine in the cytosol. 2-keto-4-methylthiobutyrate transamination (EC 2.6.1.5, 2.6.1.57), encoded by ECEC1869_RS21695. KEGG R07396; MetaNetX MNXR95923.
- 3-mercaptopyruvate + Sulfite -> Pyruvate + thiosulfate(2-) in the cytosol. 3-Mercaptopyruvate:Cyanide Sulfurtransferase (EC 2.8.1.2), encoded by WP_000951221.1 or ECEC1869_RS20635. Rhea 21743; KEGG R03105.
- 3-Sulfolactate <-> H+ + Pyruvate + Sulfite in the cytosol. 3-sulfolactate bisulfite-lyase, encoded by ECEC1869_RS14600 or WP_001237796.1.
- 3-Mercaptolactate + NAD+ <-> H+ + 3-mercaptopyruvate + NADH in the cytosol. 3-Mercaptolactate:NAD+ Oxidoreductase (EC 1.1.1.27), encoded by ECEC1869_RS04020. MetaNetX MNXR69411.
- hydrogen cyanide + 3-mercaptopyruvate -> H+ + Pyruvate + thiocyanate in the cytosol. 3-Mercaptopyruvate Sulfurtransferase (EC 2.8.1.2), encoded by ECEC1869_RS20635 or WP_000951221.1. KEGG R03106; MetaNetX MNXR101422.
- O-Acetyl-L-homoserine + L-cysteine -> Acetate + L-cystathionine + H+ in the cytosol. O-Acetyl-L-homoserine succinate-lyase (adding cysteine) (EC 2.5.1.48), encoded by 1005553.3.5001.peg. MetaNetX MNXR79604.
- 3 S-Adenosyl-L-methionine <-> 3 5-Methylthioadenosine + 4 H+ + Nicotianamine in the cytosol. S-adenosyl-L-methionine:S-adenosyl-L-methionine 3-amino-3-carboxypropyltransferase, encoded by ECEC1869_RS09765.
- Phosphoadenosine phosphosulfate + Reduced thioredoxin -> 2 H+ + adenosine 3,5-bismonophosphate(4-) + Sulfite + Oxidized thioredoxin in the cytosol. RE3009C, encoded by (ECEC1869_RS08245 and unknown gene) or (WP_000534648.1 or WP_000213028.1 or WP_000526515.1). MetaNetX MNXR83571.
- Acetyl-CoA + L-serine -> O-Acetyl-L-serine + CoA in the cytosol. Serine acetyltransferase (EC 2.3.1.30), encoded by 1005553.3.2572_1.peg or 1005553.3.4585_1.peg or 1005553.3.529_4.peg. MetaNetX MNXR4808.
- L-serine -> Ammonium + Pyruvate in the cytosol. L-Serine Ammonia-Lyase Ec:4.3.1.17, encoded by (WP_000622103.1 or WP_000624305.1) or ((ECEC1869_RS06445 or ECEC1869_RS08055 or ECEC1869_RS13790) and (ECEC1869_RS08055 or ECEC1869_RS06445 or ECEC1869_RS13790)). MetaNetX MNXR84190.